Transport, Mitochondrial in Pantoea sp. 3.5.1
Subsystem of Pantoea_sp_3_5_1 (RamanLab/Metabolic-Modelling-of-the-ISS-Microbiome), a genome-scale metabolic model of Pantoea sp. 3.5.1. It holds 3 reactions and 2 genes.
The model file names no subsystems; reactions are grouped by the subsystem or pathway that their identifiers have in BiGG, VMH, KEGG or MetaCyc, so a group may be only a fragment of its pathway.

- NH3 [extracellular space] <-> NH3 [cytosol]. Ammonia transport via diffusion, encoded by EP46_09800.
- L-Lysine [extracellular space] + H+ [extracellular space] <-> L-Lysine [cytosol] + H+ [cytosol]. L-lysine reversible transport via proton symport, encoded by EP46_01925.
- L-Tyrosine [extracellular space] + H+ [extracellular space] -> L-Tyrosine [cytosol] + H+ [cytosol]. TYRt6 (EC 2.A.3.1.-), no gene assigned.